Magnetospirillum_magneticum_AMB (FreilichLab/Supplementary_methanogenesis): Glutathione metabolism
Organism: Paramagnetospirillum magneticum
8 reactions and 14 genes.
The model file names no subsystems; reactions are grouped by the subsystem or pathway that their identifiers have in BiGG, VMH, KEGG or MetaCyc, so a group may be only a fragment of its pathway.

1. 5 oxo L proline amidohydrolase ATP hydrolysing, EC 3.5.2.9
   ATP + 5-Oxoproline + 2 H2O -> ADP + H+ + Phosphate + L-Glutamate  (cytosol_0)
   Genes: fig_6666666_883286_peg_1164

2. glutathione gamma glutamylaminopeptidase, EC 2.3.2.2, 3.4.19.13
   GSH + H2O <-> Cys-Gly + L-Glutamate  (cytosol_0)
   Genes: fig_6666666_883286_peg_1461 or fig_6666666_883286_peg_4542

3. L-Glutamate:L-cysteine gamma-ligase (ADP-forming), EC 6.3.2.2
   L-Cysteine + ATP + L-Glutamate -> ADP + gamma-Glutamylcysteine + H+ + Phosphate  (cytosol_0)
   Genes: fig_6666666_883286_peg_4246

4. gamma-L-Glutamyl-L-cysteine:glycine ligase (ADP-forming), EC 6.3.2.3
   gamma-Glutamylcysteine + ATP + Glycine -> ADP + GSH + H+ + Phosphate  (cytosol_0)
   Genes: fig_6666666_883286_peg_4749

5. Glutathione:hydrogen-peroxide oxidoreductase, EC 1.11.1.9
   2 GSH + H2O2 -> 2 H2O + Oxidized glutathione  (cytosol_0)
   Genes: fig_6666666_883286_peg_3841

6. Thiosulfate:thiol sulfurtransferase, EC 2.8.1.3
   H2S2O3 + 2 GSH <-> H+ + Sulfite + H2S + Oxidized glutathione  (cytosol_0)
   Genes: fig_6666666_883286_peg_1950 or fig_6666666_883286_peg_3194 or fig_6666666_883286_peg_1119

7. glutathione:NADP+ oxidoreductase, EC 1.6.4.2, 1.8.1.7
   2 GSH + NADP <-> NADPH + H+ + Oxidized glutathione  (cytosol_0)
   Genes: fig_6666666_883286_peg_1758

8. L cysteinylglycine dipeptidase, EC 3.4.11.1, 3.4.11.2, 3.4.11.23
   Cys-Gly + H2O <-> L-Cysteine + Glycine  (cytosol_0)
   Genes: fig_6666666_883286_peg_1674 or fig_6666666_883286_peg_3891 or fig_6666666_883286_peg_3892 or fig_6666666_883286_peg_4333

Genes: fig_6666666_883286_peg_4749, fig_6666666_883286_peg_1674, fig_6666666_883286_peg_3891, fig_6666666_883286_peg_3892, fig_6666666_883286_peg_4333, fig_6666666_883286_peg_1164, fig_6666666_883286_peg_3841, fig_6666666_883286_peg_1461, fig_6666666_883286_peg_4542, fig_6666666_883286_peg_4246, fig_6666666_883286_peg_1950, fig_6666666_883286_peg_3194, fig_6666666_883286_peg_1119, fig_6666666_883286_peg_1758